Starch and sucrose metabolism in Clostridioides difficile BI1
Subsystem of AGORA2 Clostridioides difficile BI1, a genome-scale metabolic model of Clostridioides difficile BI1, version 2.01. It holds 12 reactions and 16 genes.

- cellobiose + H2O -> 2 D-glucose in the cytosol. 1,4-beta-D-Glucan glucohydrolase (EC 3.2.1.21), encoded by CDBI1_14925 or CDBI1_03935 or CDBI1_15120 or CDBI1_01910.
- H2O + alpha-Methyl-D-glucoside <-> D-glucose + methanol in the cytosol. beta-glucosidase (methyl-alpha-D-glucoside) (EC 3.2.1.21), encoded by CDBI1_01910 or CDBI1_15120 or CDBI1_03935 or CDBI1_14925.
- H2O + beta-Methylglucoside <-> D-glucose + methanol in the cytosol. beta-glucosidase (EC 3.2.1.21), encoded by CDBI1_14925 or CDBI1_03935 or CDBI1_15120 or CDBI1_01910.
- Maltose + phosphate <-> beta D-Glucose 1-phosphate + D-glucose in the cytosol. Maltose phosphorylase (EC 2.4.1.8), encoded by (CDBI1_10620 or CDBI1_15145) and (CDBI1_15145 or CDBI1_10620).
- phosphate + Trehalose <-> beta D-Glucose 1-phosphate + D-glucose in the cytosol. alpha,alpha-Trehalose:orthophosphate beta-D-glucosyltransferase (EC 2.4.1.64), encoded by (CDBI1_10620 or CDBI1_15145) and (CDBI1_15145 or CDBI1_10620).
- H2O + Sucrose 6-phosphate -> D-Fructose + D-Glucose 6-phosphate in the cytosol. beta-fructofuranosidase (EC 3.2.1.26), encoded by CDBI1_08920.
- ADP alpha-D-glucoside(2-) -> ADP + Glycogen + H+ in the cytosol. glycogen synthase (ADPGlc) (EC 2.4.1.21), encoded by CDBI1_04275.
- Glycogen + phosphate -> D-Glucose 1-phosphate in the cytosol. glycogen phosphorylase, encoded by CDBI1_04280.
- H2O + Maltose -> 2 D-glucose in the cytosol. Alpha-Glucosidase (EC 3.2.1.20), encoded by CDBI1_14770.
- H2O + Maltose 6-phosphate -> D-Glucose 6-phosphate + D-glucose in the cytosol. maltose-6-phosphate hydrolase (EC 3.2.1.122), encoded by CDBI1_04165 or CDBI1_06145 or CDBI1_12200 or CDBI1_14715.
- Acetyl-CoA + Maltose <-> Acetyl-maltose + CoA in the cytosol. maltose O-acetyltransferase (EC 2.3.1.79), encoded by CDBI1_04205.
- H2O + alpha,alpha-Trehalose 6-phosphate -> D-Glucose 6-phosphate + D-glucose in the cytosol. trehalose-6-phosphate hydrolase (EC 3.2.1.93), encoded by CDBI1_14905.